AGORA2 Escherichia coli E2348 69: Vitamin B12 metabolism
Organism: Escherichia coli E2348 69
21 reactions and 16 genes.

reaction | equation | compartment | EC | gene rule | PMID
ADCPS1: adenosylcobinamide-phosphate synthase | adenosyl-cobyric acid + 1-Aminopropan-2-ol + ATP -> Adenosyl cobinamide + ADP + proton + hydrogenphosphate | cytosol | 6.3.1.10 | 216593.1.2784_35.peg or 216593.1.912.peg | -
ADOCBIK: Adenosyl cobinamide kinase | Adenosyl cobinamide + ATP -> Adenosyl cobinamide phosphate + ADP + proton | cytosol | 2.7.1.156 | L890_RS06940 or (L890_RS07925 or WP_000951866.1) | -
ACBIPGT: Adenosyl cobinamide phosphate guanyltransferase | Adenosyl cobinamide phosphate + GTP + proton -> Adenosine-GDP-cobinamide + Diphosphate | cytosol | 2.7.1.156 | 216593.1.2784_35.peg | -
ADOCBLS: Adenosylcobalamin 5-phosphate synthase | Adenosine-GDP-cobinamide + N1-(alpha-D-ribosyl)-5,6-dimethylbenzimidazole -> Adenosylcobalamin + GMP + proton | cytosol | 3.1.3.73 | 216593.1.2785_37.peg | -
CBLAT: cob(I)alamin adenosyltransferase | ATP + Cob(I)alamin + proton <-> Adenosylcobalamin + triphosphate(5-) | cytosol | 2.5.1.17 | - | -
CBIAT: Cobinamide adenyltransferase | ATP + Cobinamide + proton <-> Adenosyl cobinamide + triphosphate(5-) | cytosol | 2.5.1.17 | L890_RS17085 | -
ADOCBIK2: Adenosyl cobinamide kinase (GTP) | Adenosyl cobinamide + GTP -> Adenosyl cobinamide phosphate + GDP + proton | cytosol | 2.7.1.156 | L890_RS06940 or (WP_000951866.1 or L890_RS07925) | -
ADCPS2: adenosylcobinamide-phosphate synthase | adenosyl-cobyric acid + D-1-Aminopropan-2-ol O-phosphate + ATP -> Adenosyl cobinamide phosphate + ADP + proton + hydrogenphosphate | cytosol | 6.3.1.10 | 216593.1.2784_35.peg or 216593.1.912.peg | -
CBL2D: NADH cobIIalamin oxidoreductase | 2 Cob(I)alamin + proton + Nicotinamide adenine dinucleotide <-> 2 Cob(II)alamin + Nicotinamide adenine dinucleotide - reduced | cytosol | 1.16.1.4 | L890_RS07035 | -
CPC4MT: precorrin-4 C11-methyltransferase | S-Adenosyl-L-methionine + cobalt-precorrin 4 -> S-Adenosyl-L-homocysteine + cobalt-precorrin 5 + proton | cytosol | 2.1.1.133 | - | -
P1CM: S adenosyl L methionine precorrin 1 C methyltransferase | S-Adenosyl-L-methionine + Precorrin 1 <-> S-Adenosyl-L-homocysteine + dihydrosirohydrochlorin | cytosol | - | L890_RS19625 | -
UPP3MT3: S adenosyl L methionine uroporphyrinogen III C methyltransferase | S-Adenosyl-L-methionine + Uroporphyrinogen III <-> S-Adenosyl-L-homocysteine + proton + Precorrin 1 | cytosol | - | L890_RS19625 | -
SHCHD2: sirohydrochlorin dehydrogenase (NAD) | dihydrosirohydrochlorin + Nicotinamide adenine dinucleotide -> proton + Nicotinamide adenine dinucleotide - reduced + sirohydrochlorin | cytosol | 1.3.1.76, 2.1.1.107 | 216593.1.4092_1_2.peg or 216593.1.4092_1_2.peg | -
SHCHF: sirohydrochlorin ferrochelatase | Fe2+ + sirohydrochlorin -> 3 proton + Siroheme | cytosol | 2.1.1.107, 1.3.1.76, 4.99.1.4 | L890_RS19625 | -
CPC5MT: precorrin-5 C1-methyltransferase | S-Adenosyl-L-methionine + cobalt-precorrin 5 + Water -> Acetaldehyde + S-Adenosyl-L-homocysteine + cobalt-precorrin 6 + proton | cytosol | 2.1.1.- | - | -
CPPPGO2: Oxygen Independent coproporphyrinogen-III oxidase | 2 S-Adenosyl-L-methionine + Coproporphyrinogen III -> 2 Carbon dioxide + 2 5-Deoxyadenosine + 2 L-methionine + Protoporphyrinogen IX | cytosol | 1.3.99.22 | L890_RS12270 | -
PPPGO3: protoporphyrinogen oxidase (anaerobic) | 3 Fumarate + Protoporphyrinogen IX -> Protoporphyrin + 3 Succinate | cytosol | 1.3.3.4 | L890_RS11020 | -
CYRDAR: cob(II)yrinic acid a,c-diamide reductase | 2 Cob(II)yrinate a,c diamide + Nicotinamide adenine dinucleotide - reduced -> 2 Cob(I)yrinate a,c diamide + proton + Nicotinamide adenine dinucleotide | cytosol | 1.16.8.1 | - | -
CYRDAAT: cob(I)yrinic acid a,c-diamide adenosyltransferase | ATP + Cob(I)yrinate a,c diamide + proton -> Adenosyl cobyrinate diamide + triphosphate(5-) | cytosol | 2.5.1.17 | 216593.1.1898_29.peg or 216593.1.2211_31.peg or 216593.1.2768_31.peg | -
LTHRK: L threonine kinase | ATP + L-threonine -> ADP + proton + L-Threonine O-3-phosphate | cytosol | 2.7.1.177 | - | -
RZ5PP: alpha-ribazole 5-phosphate phosphatase | N1-(5-Phospho-alpha-D-ribosyl)-5,6-dimethylbenzimidazole + Water -> hydrogenphosphate + N1-(alpha-D-ribosyl)-5,6-dimethylbenzimidazole | cytosol | 3.1.3.- | L890_RS23805 | -

Genes: 216593.1.2784_35.peg, 216593.1.912.peg, L890_RS06940, L890_RS07925, WP_000951866.1, 216593.1.2785_37.peg, L890_RS17085, L890_RS07035, L890_RS12270, 216593.1.1898_29.peg, 216593.1.2211_31.peg, 216593.1.2768_31.peg, L890_RS19625, L890_RS11020, L890_RS23805, 216593.1.4092_1_2.peg